Monoterpenoid biosynthesis in Lampropedia cohaerens
Subsystem of 1610491.6 (emmamglass/ProbioticsAndWomensHealth), a genome-scale metabolic model of Lampropedia cohaerens. It holds 4 reactions and 1 gene.
The model file names no subsystems; reactions are grouped by the subsystem or pathway that their identifiers have in BiGG, VMH, KEGG or MetaCyc, so a group may be only a fragment of its pathway.

- NADPH + O2 + H+ + Limonene => (-)-trans-Carveol + H2O + NADP in the cytosol. (-)-Limonene,NADPH:oxygen oxidoreductase (6-hydroxylating) (EC 1.14.13.48), encoded by ag:AAC25032.
- NADP + (-)-trans-Carveol <=> Carvol + NADPH + H+ in the cytosol. Carveol Dehydrogenase (EC 1.1.1.243), encoded by ag:AAC25032.
- NADPH + O2 + H+ + Limonene => Perillyl alcohol + H2O + NADP in the cytosol. (-)-Limonene,NADPH:oxygen oxidoreductase (7-hydroxylating) (EC 1.14.13.49), encoded by ag:AAC25032.
- H2O + Geranyldiphosphate <=> Fenchyl alcohol + PPi + H+ in the cytosol. Geranyl-Diphosphate Diphosphate-Lyase [Cyclizing, (-)-Endo-Fenchol-Forming] (EC 4.2.3.10), no gene assigned.